# Cardiolipin Biosynthesis CL(a-13:0/i-22:0/a-25:0/i-16:0)[rac] (PW511834)

Organism: Homo sapiens
Category: Metabolic

## Description
Cardiolipin (CL) is an important component of the inner mitochondrial membrane where it constitutes about 20% of the total lipid composition. It is essential for the optimal function of numerous enzymes that are involved in mitochondrial energy metabolism (Wikipedia). Cardiolipin biosynthesis occurs mainly in the mitochondria, but there also exists an alternative synthesis route for CDP-diacylglycerol that takes place in the endoplasmic reticulum. This second route may supplement this pathway. All membrane-localized enzymes are coloured dark green in the image. First, dihydroxyacetone phosphate (or glycerone phosphate) from glycolysis is used by the cytosolic enzyme glycerol-3-phosphate dehydrogenase [NAD(+)] to synthesize sn-glycerol 3-phosphate. Second, the mitochondrial outer membrane enzyme glycerol-3-phosphate acyltransferase esterifies an acyl-group to the sn-1 position of sn-glycerol 3-phosphate to form 1-acyl-sn-glycerol 3-phosphate (lysophosphatidic acid or LPA). Third, the enzyme 1-acyl-sn-glycerol-3-phosphate acyltransferase converts LPA into phosphatidic acid (PA or 1,2-diacyl-sn-glycerol 3-phosphate) by esterifying an acyl-group to the sn-2 position of the glycerol backbone. PA is then transferred to the inner mitochondrial membrane to continue cardiolipin synthesis. Fourth, magnesium-dependent phosphatidate cytidylyltransferase catalyzes the conversion of PA into CDP-diacylglycerol. Fifth, CDP-diacylglycerol--glycerol-3-phosphate 3-phosphatidyltransferase synthesizes phosphatidylglycerophosphate (PGP). Sixth, phosphatidylglycerophosphatase and protein-tyrosine phosphatase dephosphorylates PGP to form phosphatidylglycerol (PG). Last, cardiolipin synthase catalyzes the synthesis of cardiolipin by transferring a phosphatidyl group from a second CDP-diacylglycerol to PG. It requires a divalent metal cation cofactor.

## Reactions among these elements
1. Dihydroxyacetone phosphate + NADH => Glycerol 3-phosphate + NAD; catalysed by Glycerol-3-phosphate dehydrogenase [NAD(+)], cytoplasmic (GPD1)
2. Anteisotridecanoyl-CoA + Glycerol 3-phosphate => Coenzyme A + LysoPA(a-13:0/0:0); catalysed by Glycerol-3-phosphate acyltransferase (GPAM)
3. LysoPA(a-13:0/0:0) + Isodocosanoyl-CoA => PA(a-13:0/i-22:0) + Coenzyme A; catalysed by 1-Acyl-sn-glycerol-3-phosphate acyltransferase epsilon (AGPAT5)
4. Cytidine triphosphate + PA(a-13:0/i-22:0) => Pyrophosphate + CDP-DG(a-13:0/i-22:0); catalysed by Phosphatidate cytidylyltransferase 2 (CDS2)
5. CDP-DG(a-13:0/i-22:0) + Glycerol 3-phosphate => PGP(a-13:0/i-22:0) + Cytidine monophosphate; catalysed by CDP-diacylglycerol--glycerol-3-phosphate 3-phosphatidyltransferase, mitochondrial (PGS1)

## Proteins
Glycerol-3-phosphate dehydrogenase [NAD(+)], cytoplasmic (GPD1, P21695); 1-Acyl-sn-glycerol-3-phosphate acyltransferase epsilon (AGPAT5, Q9NUQ2); Phosphatidate cytidylyltransferase 2 (CDS2, O95674); CDP-diacylglycerol--glycerol-3-phosphate 3-phosphatidyltransferase, mitochondrial (PGS1, Q32NB8); Phosphatidylglycerophosphatase and protein-tyrosine phosphatase 1 (PTPMT1, Q8WUK0); Cardiolipin synthase (CRLS1, Q9UJA2); Glycerol-3-phosphate acyltransferase

## Genes in the diagram
GPAM

## Metabolites
Anteisotridecanoyl-CoA; CDP-DG(a-13:0/i-22:0); CDP-DG(a-25:0/i-16:0); Coenzyme A; Cytidine monophosphate; Cytidine triphosphate; Dihydroxyacetone phosphate; Glycerol 3-phosphate; Hydrogen Ion; Isodocosanoyl-CoA; LysoPA(a-13:0/0:0); NAD; NADH; PA(a-13:0/i-22:0); PG(16:0/16:0); PGP(a-13:0/i-22:0); Phosphate; Pyrophosphate; Water

## References
PMID 16678169, PMID 21173190, PMID 22409430, PMID 18238778